A KEGG organism pathway
Organism: Rhizobium oryzihabitans (Prokaryotes > Bacteria > Alphaproteobacteria > Rhizobium) (part 2 of 2)
Projected from a reference pathway through KEGG orthologs, so not all of it need apply to this organism.

Reaction sequence 13 (genes listed for only part of it)
(3) Dihydroneopterin phosphate => 7,8-Dihydroneopterin. Reaction R04621. No gene is listed for this step.
(4) 7,8-Dihydroneopterin => 6-(Hydroxymethyl)-7,8-dihydropterin. 7,8-Dihydroneopterin <=> Glycolaldehyde + 6-(Hydroxymethyl)-7,8-dihydropterin (R03504, EC 4.1.2.25). Catalysed by 7,8-dihydroneopterin aldolase/epimerase/oxygenase: folB (G3A56_04150).
(5) 6-(Hydroxymethyl)-7,8-dihydropterin => 6-Hydroxymethyl-7,8-dihydropterin diphosphate. ATP + 6-(Hydroxymethyl)-7,8-dihydropterin <=> AMP + 6-Hydroxymethyl-7,8-dihydropterin diphosphate (R03503, EC 2.7.6.3). Catalysed by 2-amino-4-hydroxy-6-hydroxymethyldihydropteridine diphosphokinase: folK (G3A56_04145).
(6) From the product of step 4: 6-(Hydroxymethyl)-7,8-dihydropterin => Dihydropteroate. 6-(Hydroxymethyl)-7,8-dihydropterin + 4-Aminobenzoate <=> Dihydropteroate + H2O (R03066, EC 2.5.1.15). Catalysed by dihydropteroate synthase: folP (G3A56_04155).
(7) From the product of step 5: 6-Hydroxymethyl-7,8-dihydropterin diphosphate => Dihydropteroate. 6-Hydroxymethyl-7,8-dihydropterin diphosphate + 4-Aminobenzoate <=> Diphosphate + Dihydropteroate (R03067, EC 2.5.1.15). Catalysed by dihydropteroate synthase: folP.
(8) Dihydropteroate => Dihydrofolate. ATP + Dihydropteroate + L-Glutamate <=> ADP + Orthophosphate + Dihydrofolate (R02237, EC 6.3.2.12, 6.3.2.17). Catalysed by dihydrofolate synthase / folylpolyglutamate synthase: G3A56_11515.
(9) Dihydrofolate <=> Tetrahydrofolate. Tetrahydrofolate + NAD+ <=> Dihydrofolate + NADH + H+ (R00936, EC 1.5.1.3). Catalysed by dihydrofolate reductase: G3A56_15675. Alternatively: Tetrahydrofolate + NADP+ <=> Dihydrofolate + NADPH + H+ (R00939, EC 1.5.1.3). Catalysed by dihydrofolate reductase: G3A56_15675.

Reaction sequence 14 (genes listed for only part of it)
(1) GTP => 2,5-Diamino-6-(5-phospho-D-ribosylamino)pyrimidin-4(3H)-one. Reaction R00425 (ribB), as in step 1 of reaction sequence 13.
(2) 2,5-Diamino-6-(5-phospho-D-ribosylamino)pyrimidin-4(3H)-one => 5-Amino-6-(5'-phosphoribosylamino)uracil. Reaction R03459. No gene is listed for this step.
(3) 5-Amino-6-(5'-phosphoribosylamino)uracil => 5-Amino-6-(5'-phospho-D-ribitylamino)uracil. Reaction R03458. No gene is listed for this step.
(4) 5-Amino-6-(5'-phospho-D-ribitylamino)uracil => 5-Amino-6-(1-D-ribitylamino)uracil. Reaction R07280. No gene is listed for this step.
(5) New starting compound: D-Ribulose 5-phosphate => L-3,4-Dihydroxybutan-2-one 4-phosphate. D-Ribulose 5-phosphate <=> L-3,4-Dihydroxybutan-2-one 4-phosphate + Formate (R07281, EC 4.1.99.12). Catalysed by 3,4-dihydroxy 2-butanone 4-phosphate synthase: ribB (G3A56_00600); 3,4-dihydroxy 2-butanone 4-phosphate synthase / GTP cyclohydrolase II: ribB.
(6) 5-Amino-6-(1-D-ribitylamino)uracil + L-3,4-Dihydroxybutan-2-one 4-phosphate => 6,7-Dimethyl-8-(D-ribityl)lumazine. 5-Amino-6-(1-D-ribitylamino)uracil + L-3,4-Dihydroxybutan-2-one 4-phosphate <=> 6,7-Dimethyl-8-(D-ribityl)lumazine + 2 H2O + Orthophosphate (R04457, EC 2.5.1.78). Catalysed by 6,7-dimethyl-8-ribityllumazine synthase: G3A56_04965.
(7) 6,7-Dimethyl-8-(D-ribityl)lumazine => Riboflavin. 2 6,7-Dimethyl-8-(D-ribityl)lumazine <=> Riboflavin + 5-Amino-6-(1-D-ribitylamino)uracil (R00066, EC 2.5.1.9). Catalysed by riboflavin synthase: G3A56_04975.
(8) Riboflavin => FMN. ATP + Riboflavin <=> ADP + FMN (R00549, EC 2.7.1.26). Catalysed by riboflavin kinase / FMN adenylyltransferase: G3A56_07665.
(9) FMN => FAD. ATP + FMN <=> Diphosphate + FAD (R00161, EC 2.7.7.2). Catalysed by riboflavin kinase / FMN adenylyltransferase: G3A56_07665.

Reaction sequence 15
(1) L-Glutamine => Carbamoyl phosphate. 2 ATP + L-Glutamine + HCO3- + H2O <=> 2 ADP + Orthophosphate + L-Glutamate + Carbamoyl phosphate (R00575, EC 6.3.5.5). Catalysed by carbamoyl-phosphate synthase small subunit: carA (G3A56_15095).
(2) Carbamoyl phosphate => N-Carbamoyl-L-aspartate. Carbamoyl phosphate + L-Aspartate <=> Orthophosphate + N-Carbamoyl-L-aspartate (R01397, EC 2.1.3.2). Catalysed by aspartate carbamoyltransferase catalytic subunit: G3A56_04370.
(3) N-Carbamoyl-L-aspartate => (S)-Dihydroorotate. (S)-Dihydroorotate + H2O <=> N-Carbamoyl-L-aspartate (R01993, EC 3.5.2.3). Catalysed by dihydroorotase: G3A56_04375, pyrC (G3A56_09475), G3A56_18070.
(4) (S)-Dihydroorotate => Orotate. (S)-Dihydroorotate + Quinone <=> Orotate + Hydroquinone (R01868, EC 1.3.5.2). Catalysed by dihydroorotate dehydrogenase: G3A56_08645.
(5) Orotate + 5-Phospho-alpha-D-ribose 1-diphosphate => Orotidine 5'-phosphate. Orotidine 5'-phosphate + Diphosphate <=> Orotate + 5-Phospho-alpha-D-ribose 1-diphosphate (R01870, EC 2.4.2.10). Catalysed by orotate phosphoribosyltransferase: G3A56_09470.
(6) Orotidine 5'-phosphate => UMP. Orotidine 5'-phosphate <=> UMP + CO2 (R00965, EC 4.1.1.23). Catalysed by orotidine-5'-phosphate decarboxylase: pyrF (G3A56_09970).

Reaction sequence 16 (genes listed for only part of it)
(1) Sulfur-carrier protein => Adenylyl-[sulfur-carrier protein]. Reaction R07459. No gene is listed for this step.
(2) Adenylyl-[sulfur-carrier protein] => Thiocarboxy-[sulfur-carrier protein]. Reaction R07461. No gene is listed for this step.
(3) New starting compound: Glycine => Iminoglycine. Glycine + Oxygen <=> Iminoglycine + Hydrogen peroxide (R07463, EC 1.4.3.19). Catalysed by glycine oxidase: thiO (G3A56_12920), G3A56_14285.
(4) 1-Deoxy-D-xylulose 5-phosphate + Iminoglycine + Thiocarboxy-[sulfur-carrier protein] => 2-[(2R,5Z)-2-Carboxy-4-methylthiazol-5(2H)-ylidene]ethyl phosphate. 1-Deoxy-D-xylulose 5-phosphate + Iminoglycine + Thiocarboxy-[sulfur-carrier protein] <=> 2-[(2R,5Z)-2-Carboxy-4-methylthiazol-5(2H)-ylidene]ethyl phosphate + Sulfur-carrier protein + 2 H2O (R10247, EC 2.8.1.10). Catalysed by thiazole synthase: G3A56_12930.
(5) 2-[(2R,5Z)-2-Carboxy-4-methylthiazol-5(2H)-ylidene]ethyl phosphate => 2-(2-Carboxy-4-methylthiazol-5-yl)ethyl phosphate. Reaction R09977. No gene is listed for this step.
(6) New starting compound: Aminoimidazole ribotide => 4-Amino-2-methyl-5-(phosphooxymethyl)pyrimidine. Aminoimidazole ribotide + S-Adenosyl-L-methionine <=> 4-Amino-2-methyl-5-(phosphooxymethyl)pyrimidine + 5'-Deoxyadenosine + L-Methionine + Formate + CO (R03472, EC 4.1.99.17). Catalysed by phosphomethylpyrimidine synthase: thiC (G3A56_12915).
(7) 4-Amino-2-methyl-5-(phosphooxymethyl)pyrimidine => 4-Amino-5-hydroxymethyl-2-methylpyrimidine diphosphate. ATP + 4-Amino-2-methyl-5-(phosphooxymethyl)pyrimidine <=> ADP + 4-Amino-5-hydroxymethyl-2-methylpyrimidine diphosphate (R04509, EC 2.7.4.7). Catalysed by hydroxymethylpyrimidine/phosphomethylpyrimidine kinase: thiD (G3A56_18185).
(8) 4-Amino-5-hydroxymethyl-2-methylpyrimidine diphosphate + 2-(2-Carboxy-4-methylthiazol-5-yl)ethyl phosphate => Thiamin monophosphate. 4-Amino-5-hydroxymethyl-2-methylpyrimidine diphosphate + 2-(2-Carboxy-4-methylthiazol-5-yl)ethyl phosphate <=> Thiamin monophosphate + Diphosphate + CO2 (R10712, EC 2.5.1.3). Catalysed by thiamine-phosphate pyrophosphorylase: thiE (G3A56_18180), G3A56_20715.
(9) Thiamin monophosphate => Thiamin diphosphate. Reaction R00617. No gene is listed for this step.

Reaction sequence 17 (genes listed for only part of it)
(1) L-Aspartate => Iminoaspartate. Reaction R00481 or R07410 or R07407. No gene is listed for this step.
(2) Iminoaspartate => Quinolinate. Reaction R04292. No gene is listed for this step.
(3) Quinolinate => Nicotinate D-ribonucleotide. Nicotinate D-ribonucleotide + Diphosphate + CO2 <=> Quinolinate + 5-Phospho-alpha-D-ribose 1-diphosphate (R03348, EC 2.4.2.19). Catalysed by nicotinate-nucleotide pyrophosphorylase (carboxylating): G3A56_22665.
(4) Nicotinate D-ribonucleotide => Deamino-NAD+. ATP + Nicotinate D-ribonucleotide <=> Diphosphate + Deamino-NAD+ (R03005, EC 2.7.7.18). Catalysed by nicotinate-nucleotide adenylyltransferase: G3A56_11900.
(5) Deamino-NAD+ => NAD+. ATP + Deamino-NAD+ + Ammonia <=> AMP + Diphosphate + NAD+ (R00189, EC 6.3.1.5). Catalysed by NAD+ synthase: G3A56_02855, nadE (G3A56_23435). Alternatively: ATP + Deamino-NAD+ + L-Glutamine + H2O <=> AMP + Diphosphate + NAD+ + L-Glutamate (R00257, EC 6.3.5.1). Catalysed by NAD+ synthase (glutamine-hydrolysing): G3A56_24855.

Reaction sequence 18 (genes listed for only part of it)
(1) Tetrahydrofolate => 5,10-Methylenetetrahydrofolate. 5,10-Methylenetetrahydrofolate + Glycine + H2O <=> Tetrahydrofolate + L-Serine (R00945, EC 2.1.2.1). Catalysed by glycine hydroxymethyltransferase: G3A56_04990, G3A56_25800.
(2) 5,10-Methylenetetrahydrofolate <=> 5,10-Methenyltetrahydrofolate. 5,10-Methylenetetrahydrofolate + NADP+ <=> 5,10-Methenyltetrahydrofolate + NADPH (R01220, EC 1.5.1.5). Catalysed by methylenetetrahydrofolate dehydrogenase (NADP+) / methenyltetrahydrofolate cyclohydrolase: folD (G3A56_08140), folD (G3A56_25805).
(3) 5,10-Methenyltetrahydrofolate <=> 10-Formyltetrahydrofolate. 5,10-Methenyltetrahydrofolate + H2O <=> 10-Formyltetrahydrofolate + H+ (R01655, EC 3.5.4.9). Catalysed by methylenetetrahydrofolate dehydrogenase (NADP+) / methenyltetrahydrofolate cyclohydrolase: folD.
(4) 10-Formyltetrahydrofolate => Tetrahydrofolate. Reaction R00943. No gene is listed for this step.

Reaction sequence 19 (genes listed for only part of it)
(1) L-Valine <=> 3-Methyl-2-oxobutanoic acid. L-Valine + 2-Oxoglutarate <=> 3-Methyl-2-oxobutanoic acid + L-Glutamate (R01214, EC 2.6.1.42). Catalysed by branched-chain amino acid aminotransferase: G3A56_06460.
(2) 3-Methyl-2-oxobutanoic acid => 2-Dehydropantoate. 5,10-Methylenetetrahydrofolate + 3-Methyl-2-oxobutanoic acid + H2O <=> Tetrahydrofolate + 2-Dehydropantoate (R01226, EC 2.1.2.11). Catalysed by 3-methyl-2-oxobutanoate hydroxymethyltransferase: panB (G3A56_19220).
(3) 2-Dehydropantoate => (R)-Pantoate. Reaction R02472. No gene is listed for this step.
(4) New starting compound: L-Aspartate => beta-Alanine. Reaction R00489. No gene is listed for this step.
(5) (R)-Pantoate + beta-Alanine => Pantothenate. ATP + (R)-Pantoate + beta-Alanine <=> AMP + Diphosphate + Pantothenate (R02473, EC 6.3.2.1). Catalysed by pantoate--beta-alanine ligase: G3A56_19215.

Further reactions
* Demethylmenaquinol => Menaquinol. Demethylmenaquinol + S-Adenosyl-L-methionine <=> Menaquinol + S-Adenosyl-L-homocysteine (R09736, EC 2.1.1.163). Catalysed by demethylmenaquinone methyltransferase / 2-methoxy-6-polyprenyl-1,4-benzoquinol methylase: ubiE (G3A56_09860).
* 2-Polyprenyl-6-hydroxyphenol => 2-Polyprenyl-6-methoxyphenol. 2-Polyprenyl-6-hydroxyphenol + S-Adenosyl-L-methionine <=> 2-Polyprenyl-6-methoxyphenol + S-Adenosyl-L-homocysteine (R08769, EC 2.1.1.222). Catalysed by 2-polyprenyl-6-hydroxyphenyl methylase / 3-demethylubiquinone-9 3-methyltransferase: ubiG (G3A56_19335).
* 2-Polyprenyl-6-methoxyphenol => 2-Methoxy-6-all-trans-polyprenyl-1,4-benzoquinol. 2-Polyprenyl-6-methoxyphenol + Oxygen <=> 2-Methoxy-6-all-trans-polyprenyl-1,4-benzoquinol + H2O (R12658, EC 1.14.13.-). Catalysed by 2-octaprenyl-6-methoxyphenol hydroxylase: G3A56_01125, G3A56_12020.
* 2-Methoxy-6-all-trans-polyprenyl-1,4-benzoquinol => 5-Methoxy-2-methyl-3-(all-trans-polyprenyl)benzene-1,4-diol. S-Adenosyl-L-methionine + 2-Methoxy-6-all-trans-polyprenyl-1,4-benzoquinol <=> S-Adenosyl-L-homocysteine + 5-Methoxy-2-methyl-3-(all-trans-polyprenyl)benzene-1,4-diol (R09737, EC 2.1.1.201). Catalysed by demethylmenaquinone methyltransferase / 2-methoxy-6-polyprenyl-1,4-benzoquinol methylase: ubiE.
* 3-Demethylubiquinol => Ubiquinol. S-Adenosyl-L-methionine + 3-Demethylubiquinol <=> S-Adenosyl-L-homocysteine + Ubiquinol (R12657, EC 2.1.1.64). Catalysed by 2-polyprenyl-6-hydroxyphenyl methylase / 3-demethylubiquinone-9 3-methyltransferase: ubiG.
* Coproporphyrin III => Fe-coproporphyrin III. Fe-coproporphyrin III + 2 H+ <=> Coproporphyrin III + Fe2+ (R11329, EC 4.99.1.9). Catalysed by protoporphyrin/coproporphyrin ferrochelatase: G3A56_20820.
* GDP-mannose <=> GDP-L-galactose (R00889, EC 5.1.3.18). Catalysed by GDP-D-mannose 3', 5'-epimerase: G3A56_24825.
* Glycine => 5-Aminolevulinate. Succinyl-CoA + Glycine <=> 5-Aminolevulinate + CoA + CO2 (R00830, EC 2.3.1.37). Catalysed by 5-aminolevulinate synthase: hemA (G3A56_12705).
* Sirohydrochlorin => Siroheme. Siroheme + 2 H+ <=> Fe2+ + Sirohydrochlorin (R02864, EC 4.99.1.4). Catalysed by uroporphyrin-III C-methyltransferase / precorrin-2 dehydrogenase / sirohydrochlorin ferrochelatase: cobA.
* D-Glucose 1-phosphate => UDP-glucose. UTP + D-Glucose 1-phosphate <=> Diphosphate + UDP-glucose (R00289, EC 2.7.7.9). Catalysed by UTP--glucose-1-phosphate uridylyltransferase: galU (G3A56_20850), G3A56_22440.
* UDP-glucose => UDP-glucuronate. UDP-glucose + H2O + 2 NAD+ <=> UDP-glucuronate + 2 NADH + 2 H+ (R00286, EC 1.1.1.22). Catalysed by UDPglucose 6-dehydrogenase: G3A56_22915, G3A56_24830.
* L-Gulonate => L-Gulono-1,4-lactone. L-Gulono-1,4-lactone + H2O <=> L-Gulonate (R02933, EC 3.1.1.17). Catalysed by gluconolactonase: G3A56_22335.
* 2-Oxo-3-hydroxy-4-phosphobutanoate <=> O-Phospho-4-hydroxy-L-threonine. O-Phospho-4-hydroxy-L-threonine + 2-Oxoglutarate <=> 2-Oxo-3-hydroxy-4-phosphobutanoate + L-Glutamate (R05085, EC 2.6.1.52). Catalysed by phosphoserine aminotransferase: G3A56_20475.
* 3-Amino-2-oxopropyl phosphate => Pyridoxine phosphate. 3-Amino-2-oxopropyl phosphate + 1-Deoxy-D-xylulose 5-phosphate <=> Pyridoxine phosphate + Orthophosphate + 2 H2O (R05838, EC 2.6.99.2). Catalysed by pyridoxine 5-phosphate synthase: G3A56_15790.
* Pyridoxine phosphate => Pyridoxal phosphate. Pyridoxine phosphate + Oxygen <=> Hydrogen peroxide + Pyridoxal phosphate (R00278, EC 1.4.3.5). Catalysed by pyridoxamine 5'-phosphate oxidase: pdxH (G3A56_07020).
* Thiamine => Thiamin diphosphate. ATP + Thiamine <=> AMP + Thiamin diphosphate (R00619, EC 2.7.6.2). Catalysed by thiamine pyrophosphokinase: G3A56_12190.
* 3-Aminopropanal => beta-Alanine. 3-Aminopropanal + NAD+ + H2O <=> beta-Alanine + NADH + H+ (R00904, EC 1.2.1.3). Catalysed by aldehyde dehydrogenase (NAD+): G3A56_18815.
* 8-Amino-7-(carboxyamino)nonanoate => Dethiobiotin. 8-Amino-7-(carboxyamino)nonanoate + ATP <=> Dethiobiotin + ADP + Orthophosphate (R12934, EC 6.3.3.3). Catalysed by dethiobiotin synthetase: bioD.
* Chorismate => 4-Amino-4-deoxychorismate. Chorismate + L-Glutamine <=> 4-Amino-4-deoxychorismate + L-Glutamate (R01716, EC 2.6.1.85). Catalysed by para-aminobenzoate synthetase component I: G3A56_02765.
* 4-Amino-4-deoxychorismate => 4-Aminobenzoate. 4-Amino-4-deoxychorismate <=> 4-Aminobenzoate + Pyruvate (R05553, EC 4.1.3.38). Catalysed by 4-amino-4-deoxychorismate lyase: G3A56_20795.
* Phylloquinone => Phylloquinol. Phylloquinone + NADH + H+ <=> Phylloquinol + NAD+ (R03816, EC 1.6.5.2). Catalysed by NAD(P)H dehydrogenase (quinone): wrbA (G3A56_01460).
* Heme => Heme O. Heme + H2O + trans,trans-Farnesyl diphosphate <=> Heme O + Diphosphate (R07411, EC 2.5.1.141). Catalysed by heme o synthase: G3A56_06970.
* Heme O => Heme A. Heme O + H2O + 2 Acceptor <=> Heme A + 2 Reduced acceptor (R07412, EC 1.17.99.9). Catalysed by heme a synthase: G3A56_04665.
* GTP => 7,8-Dihydroneopterin 3'-triphosphate. GTP + H2O <=> 7,8-Dihydroneopterin 3'-triphosphate + Formate (R00424, EC 3.5.4.16). Catalysed by GTP cyclohydrolase IA: folE (G3A56_01345).
* 7,8-Dihydroneopterin 3'-triphosphate => 6-Pyruvoyltetrahydropterin. 7,8-Dihydroneopterin 3'-triphosphate <=> 6-Pyruvoyltetrahydropterin + Triphosphate (R04286, EC 4.2.3.12). Catalysed by 6-pyruvoyltetrahydropterin/6-carboxytetrahydropterin synthase: queD (G3A56_18445).
* 4-Methyl-5-(2-phosphooxyethyl)thiazole + 4-Amino-5-hydroxymethyl-2-methylpyrimidine diphosphate => Thiamin monophosphate. 4-Amino-5-hydroxymethyl-2-methylpyrimidine diphosphate + 4-Methyl-5-(2-phosphooxyethyl)thiazole <=> Diphosphate + Thiamin monophosphate (R03223, EC 2.5.1.3). Catalysed by thiamine-phosphate pyrophosphorylase: thiE, G3A56_20715.
* Menaquinone => Menaquinol. Menaquinone + H+ + NADH <=> Menaquinol + NAD+ (R02964, EC 1.6.5.2). Catalysed by NAD(P)H dehydrogenase (quinone): wrbA.
* NAD+ => NADP+. ATP + NAD+ <=> ADP + NADP+ (R00104, EC 2.7.1.23). Catalysed by NAD+ kinase: G3A56_04185.
* Dihydrofolate <=> Folate. Dihydrofolate + NAD+ <=> Folate + NADH + H+ (R02235, EC 1.5.1.3). Catalysed by dihydrofolate reductase: G3A56_15675.
* Folate => Tetrahydrofolate. Tetrahydrofolate + 2 NAD+ <=> Folate + 2 NADH + 2 H+ (R00937, EC 1.5.1.3). Catalysed by dihydrofolate reductase: G3A56_15675.
* Tetrahydrofolate <=> THF-L-glutamate. ATP + Tetrahydrofolate + L-Glutamate <=> ADP + Orthophosphate + THF-L-glutamate (R00942, EC 6.3.2.17). Catalysed by dihydrofolate synthase / folylpolyglutamate synthase: G3A56_11515.
* Folate => Tetrahydrofolate. Tetrahydrofolate + 2 NADP+ <=> Folate + 2 NADPH + 2 H+ (R00940, EC 1.5.1.3). Catalysed by dihydrofolate reductase: G3A56_15675.
* Dihydrofolate <=> Folate. Dihydrofolate + NADP+ <=> Folate + NADPH + H+ (R02236, EC 1.5.1.3). Catalysed by dihydrofolate reductase: G3A56_15675.
* 4-Amino-5-hydroxymethyl-2-methylpyrimidine => 4-Amino-2-methyl-5-(phosphooxymethyl)pyrimidine. ATP + 4-Amino-5-hydroxymethyl-2-methylpyrimidine <=> ADP + 4-Amino-2-methyl-5-(phosphooxymethyl)pyrimidine (R03471, EC 2.7.1.49). Catalysed by hydroxymethylpyrimidine/phosphomethylpyrimidine kinase: thiD.
* 5-(2-Hydroxyethyl)-4-methylthiazole => 4-Methyl-5-(2-phosphooxyethyl)thiazole. ATP + 5-(2-Hydroxyethyl)-4-methylthiazole <=> ADP + 4-Methyl-5-(2-phosphooxyethyl)thiazole (R04448, EC 2.7.1.50). Catalysed by hydroxyethylthiazole kinase: G3A56_18175.
* Enzyme N6-(dihydrolipoyl)lysine <=> Enzyme N6-(lipoyl)lysine. Enzyme N6-(dihydrolipoyl)lysine + NAD+ <=> Enzyme N6-(lipoyl)lysine + NADH + H+ (R07618, EC 1.8.1.4). Catalysed by dihydrolipoyl dehydrogenase: lpdA (G3A56_03920), G3A56_12615.
* Pyridoxal <=> Pyridoxal phosphate. ATP + Pyridoxal <=> ADP + Pyridoxal phosphate (R00174, EC 2.7.1.35). Catalysed by pyridoxine kinase: pdxY (G3A56_13515).
* Nicotinamide => Nicotinate. Nicotinamide + H2O <=> Nicotinate + Ammonia (R01268, EC 3.5.1.19). Catalysed by nicotinamidase/pyrazinamidase: pncA (G3A56_15585).
* Nicotinate => Nicotinate D-ribonucleotide. Nicotinate D-ribonucleotide + Diphosphate + ADP + Orthophosphate <=> Nicotinate + 5-Phospho-alpha-D-ribose 1-diphosphate + ATP + H2O + H+ (R01724, EC 6.3.4.21). Catalysed by nicotinate phosphoribosyltransferase: pncB (G3A56_10445).
* Cob(I)alamin => Cobamide coenzyme. ATP + Cob(I)alamin <=> Triphosphate + Cobamide coenzyme (R01492, EC 2.5.1.17). Catalysed by cob(I)alamin adenosyltransferase: G3A56_19745; cob(I)alamin adenosyltransferase: cobO.
* Pyridoxine <=> Pyridoxine phosphate. ATP + Pyridoxine <=> ADP + Pyridoxine phosphate (R01909, EC 2.7.1.35). Catalysed by pyridoxine kinase: pdxY.
* L-Cysteine => [Enzyme]-S-sulfanylcysteine. [Enzyme]-cysteine + L-Cysteine <=> [Enzyme]-S-sulfanylcysteine + L-Alanine (R07460, EC 2.8.1.7). Catalysed by cysteine desulfurase: G3A56_00935.
* 7,8-Dihydrobiopterin => Tetrahydrobiopterin. Tetrahydrobiopterin + NADP+ <=> 7,8-Dihydrobiopterin + NADPH + H+ (R11765, EC 1.5.1.3). Catalysed by dihydrofolate reductase: G3A56_15675.
* THF-polyglutamate <=> THF-polyglutamate. ATP + THF-polyglutamate(n) + L-Glutamate <=> ADP + Orthophosphate + THF-polyglutamate(n+1) (R04241, EC 6.3.2.17). Catalysed by dihydrofolate synthase / folylpolyglutamate synthase: G3A56_11515.

Name of this pathway: Biosynthesis of cofactors - Rhizobium oryzihabitans
KEGG pathway roy01240

Modules complete in this genome
* Adenine ribonucleotide biosynthesis, IMP => ADP,ATP (M00049)
* Pyrimidine ribonucleotide biosynthesis, UMP => UDP/UTP,CDP/CTP (M00052)
* Glutathione biosynthesis, glutamate => glutathione (M00118)
* Coenzyme A biosynthesis, pantothenate => CoA (M00120)
* Biotin biosynthesis, pimeloyl-ACP/CoA => biotin (M00123)
* Lipoic acid biosynthesis, plants and bacteria, octanoyl-ACP => dihydrolipoyl-E2/H (M00881)
* Molybdenum cofactor biosynthesis, GTP => molybdenum cofactor (M00880)
